Gut microbiome atlas model msp_0015: Porphyrin and chlorophyll metabolism
Organism: Roseburia faecis (metagenomic species pangenome msp_0015)
42 reactions.
The model file names no subsystems; reactions are grouped by the subsystem or pathway that their identifiers have in BiGG, VMH, KEGG or MetaCyc, so a group may be only a fragment of its pathway.

1. 5-Aminolevulinate hydro-lyase(adding 5-aminolevulinate and (rxn00029), EC 4.2.1.24
   2 5-Aminolevulinate -> 2 H2O + H+ + Porphobilinogen  (cytosol)

2. Porphobilinogen ammonia-lyase (polymerizing) (rxn00060), EC 2.5.1.61, 4.3.1.8
   H2O + 4 Porphobilinogen -> 4 NH3 + Hydroxymethylbilane  (cytosol)

3. Hydroxymethylbilane hydro-lyase(cyclizing) (rxn02264), EC 4.2.1.75
   Hydroxymethylbilane <-> H2O + UroporphyrinogenIII  (cytosol)

4. S-Adenosyl-L-methionine:uroporphyrin-III C-methyltransferase (rxn02287), EC 2.1.1.107
   2 S-Adenosyl-L-methionine + UroporphyrinogenIII <-> 2 S-Adenosyl-homocysteine + 2 H+ + Precorrin 2  (cytosol)

5. S-Adenosyl-L-methionine:precorrin-4 C20-methyltransferase (rxn02775), EC 2.1.1.130
   S-Adenosyl-L-methionine + H+ + Precorrin 2 <-> S-Adenosyl-homocysteine + Precorrin 3A  (cytosol)

6. S-Adenosyl-L-methionine:1-precorrin-6Y C5,15-methyltransferase (rxn03491), EC 2.1.1.132
   2 S-Adenosyl-L-methionine + Precorrin 6B <-> CO2 + 2 S-Adenosyl-homocysteine + 2 H+ + Precorrin 8  (cytosol)

7. S-Adenosyl-L-methionine:precorrin-3B C17-methyltransferase (rxn03513), EC 2.1.1.131
   S-Adenosyl-L-methionine + Precorrin 3B <-> S-Adenosyl-homocysteine + 2 H+ + Precorrin 4  (cytosol)

8. S-adenosyl-L-methionine:precorrin-4 C11 methyltransferase (rxn03514), EC 2.1.1.133
   S-Adenosyl-L-methionine + Precorrin 4 <-> S-Adenosyl-homocysteine + H+ + Precorrin 5  (cytosol)

9. precorrin-3B C17-methyltransferase (rxn04047), EC 2.1.1.131
   S-Adenosyl-L-methionine + Cobalt-precorrin 3 <-> S-Adenosyl-homocysteine + H+ + Cobalt-precorrin 4  (cytosol)

10. cobalt-precorrin-4 methyltransferase (rxn04048), EC 2.1.1.133
   S-Adenosyl-L-methionine + Cobalt-precorrin 4 <-> S-Adenosyl-homocysteine + Cobalt-precorrin 5  (cytosol)

11. rxn07587, EC 2.1.1.195
   S-Adenosyl-homocysteine + H+ + Cobalt-precorrin 6 -> S-Adenosyl-L-methionine + Cobalt-precorrin 5B  (cytosol)

12. coproporphyrinogen-III:S-adenosyl-L-methionine (rxn04704), EC 1.3.99.22
   2 S-Adenosyl-L-methionine + CoproporphyrinogenIII <-> 2 CO2 + 2 L-Methionine + ProtoporphyrinogenIX + 2 5'-Deoxyadenosine  (cytosol)

13. S-adenosyl-L-methionine:cobalt-factor-II C20-methyltransferase (rxn14270), EC 2.1.1.151
   S-Adenosyl-L-methionine + Cobalt-precorrin 2 <-> S-Adenosyl-homocysteine + Cobalt-factor III  (cytosol)

14. rxn07586, EC 3.7.1.12
   H+ + Acetaldehyde + Cobalt-precorrin 5B -> H2O + Cobalt-precorrin 5  (cytosol)

15. Precorrin 8X 11,12-methylmutase (rxn03512), EC 5.4.1.2
   H+ + Precorrin 8 <-> Hydrogenobyrinate  (cytosol)

16. rxn06887, EC 6.3.5.9
   2 H2O + 2 ATP + 2 L-Glutamine + Hydrogenobyrinate <-> 2 ADP + 2 Phosphate + 2 L-Glutamate + 2 H+ + Hydrogenobyrinate diamide  (cytosol)

17. adenosylcobyric acid synthase (glutamine-hydrolysing) (rxn03540), EC 6.3.5.10
   4 H2O + 4 ATP + 4 L-Glutamine + Adenosyl cobyrinate diamide <-> 4 ADP + 4 Phosphate + 4 L-Glutamate + 4 H+ + Adenosylcobyric acid  (cytosol)

18. L-Glutamate:tRNA(Glu) ligase (AMP-forming) (rxn06937), EC 6.1.1.17, 6.1.1.24
   ATP + L-Glutamate + H+ + tRNA-Glu -> PPi + AMP + L-Glutamyl-tRNA-Glu  (cytosol)

19. L-glutamate-semialdehyde: NADP+ (rxn06591), EC 1.2.1.70
   NADPH + H+ + L-Glutamyl-tRNA-Glu <-> NADP + L-Glutamate1-semialdehyde + tRNA-Glu  (cytosol)

20. (S)-4-Amino-5-oxopentanoate 4,5-aminomutase (rxn01629), EC 5.4.3.8
   5-Aminolevulinate <-> L-Glutamate1-semialdehyde  (cytosol)

21. rxn06979, EC 6.3.1.-
   2 H2O + 2 ATP + 2 L-Glutamine + Cobyrinate <-> 2 ADP + 2 Phosphate + 2 L-Glutamate + 2 H+ + Cob(II)yrinate diamide  (cytosol)

22. cobaltochelatase (rxn10476), EC 6.6.1.2
   H2O + ATP + Co2+ + Hydrogenobyrinate diamide <-> ADP + Phosphate + 2 H+ + Cob(II)yrinate diamide  (cytosol)

23. adenosylcobyric acid:(R)-1-aminopropan-2-yl phosphate ligase (rxn04384), EC 6.3.1.10
   ATP + (R)-1-Aminopropan-2-yl phosphate + Adenosylcobyric acid <-> ADP + Phosphate + 2 H+ + Adenosyl cobinamide phosphate  (cytosol)

24. Adenosyl cobinamide kinase (rxn03536), EC 2.7.1.156
   ADP + H+ + Adenosyl cobinamide phosphate -> ATP + Adenosyl cobinamide  (cytosol)

25. adenosylcobinamide amidohydrolase (rxn03541), EC 3.5.1.90
   H2O + Adenosyl cobinamide -> 1-Aminopropan-2-ol + Adenosylcobyric acid  (cytosol)

26. ATP:cobinamide Cobeta-adenosyltransferase (rxn05029), EC 2.5.1.17
   Triphosphate + Adenosyl cobinamide -> ATP + Cobinamide  (cytosol)

27. adenosylcobyric acid:(R)-1-aminopropan-2-ol ligase (ADP-forming) (rxn05054), EC 6.3.1.10
   ADP + Phosphate + H+ + Adenosyl cobinamide -> ATP + 1-Aminopropan-2-ol + Adenosylcobyric acid  (cytosol)

28. Adenosyl cobinamide phosphate guanyltransferase (rxn03537), EC 2.7.7.62
   GTP + H+ + Adenosyl cobinamide phosphate <-> PPi + Adenosylcobinamide-GDP  (cytosol)

29. Adenosylcobalamin 5'-phosphate synthase (rxn03538), EC 2.7.8.26
   alpha-Ribazole + Adenosylcobinamide-GDP <-> GMP + Calomide  (cytosol)

30. cob(I)alamin adenosyltransferase (rxn08194), EC 2.5.1.17
   ATP + Cbl <-> Calomide + Triphosphate  (cytosol)

31. ATP:cob(I)yrinic acid-a,c-diamide Cobeta-adenosyltransferase (rxn03535), EC 2.5.1.17
   Triphosphate + Adenosyl cobyrinate diamide -> ATP + Cob(I)yrinate diamide  (cytosol)

32. rxn04413, EC 2.7.1.156
   GDP + H+ + Adenosyl cobinamide phosphate -> GTP + Adenosyl cobinamide  (cytosol)

33. S-Adenosyl-L-methionine:uroporphyrin-III C-methyltransferase (rxn02056), EC 4.99.1.4
   2 H+ + Siroheme -> Sirohydrochlorin + Fe2+  (cytosol)

34. S-Adenosyl-L-methionine:uroporphyrin-III C-methyltransferase (rxn02774), EC 1.3.1.76, 2.1.1.107
   NADH + H+ + Sirohydrochlorin -> NAD + Precorrin 2  (cytosol)

35. Protoporphyrin ferro-lyase (rxn00224), EC 4.99.1.1
   Protoporphyrin + Fe2+ -> Heme + 2 H+  (cytosol)

36. Nicotinate-nucleotide:dimethylbenzimidazole (rxn02897), EC 2.4.2.21
   Nicotinate ribonucleotide + Dimethylbenzimidazole <-> H+ + Niacin + alpha-Ribazole 5'-phosphate  (cytosol)

37. alpha-ribazole 5-phosphate phosphatase (rxn03150), EC 3.1.3.73
   H2O + alpha-Ribazole 5'-phosphate -> Phosphate + H+ + alpha-Ribazole  (cytosol)

38. precorrin-6Y:NADP+ oxidoreductase (rxn03492), EC 1.3.1.54
   NADP + Precorrin 6B <-> NADPH + H+ + Precorrin 6A  (cytosol)

39. sirohydrochlorin cobalt-lyase (rxn04045), EC 4.99.1.3
   Cobalt-precorrin 2 -> 2 H+ + Co2+ + Sirohydrochlorin  (cytosol)

40. precorrin-6A reductase (rxn04050), EC 1.3.1.54
   NADPH + H+ + Cobalt-precorrin 6 <-> NADP + Cobalt-precorrin 6B  (cytosol)

41. precorrin-8X methylmutase (rxn04052), EC 5.4.1.2
   Cobalt-precorrin 8 <-> Cobyrinate  (cytosol)

42. L-threonine-O-3-phosphate carboxy-lyase (rxn04385), EC 4.1.1.81
   H+ + L-Threonine phosphate -> CO2 + (R)-1-Aminopropan-2-yl phosphate  (cytosol)